Oxidative Phosphorylation in Burkholderia gladioli
Subsystem of Burkholderia.gladioli_10_model (LanCong07/maize), a genome-scale metabolic model of Burkholderia gladioli. It holds 11 reactions and 4 genes.
The model file names no subsystems; reactions are grouped by the subsystem or pathway that their identifiers have in BiGG, VMH, KEGG or MetaCyc, so a group may be only a fragment of its pathway.

reaction | equation | compartment | EC | gene rule | PMID
ATP synthase (four protons for one ATP) (periplasm) | ADP [cytosol] + 4 H+ [periplasm] + Phosphate [cytosol] <=> ATP [cytosol] + H2O [cytosol] + 3 H+ [cytosol] | several | 3.6.3.14 | - | -
Calcium transport via ABC system | ATP [cytosol] + Calcium [extracellular space] + H2O [cytosol] => ADP [cytosol] + Calcium [cytosol] + H+ [cytosol] + Phosphate [cytosol] | several | 3.6.3.8 | - | -
Cytochrome oxidase bd (ubiquinol-8: 2 protons) | 2 H+ [cytosol] + 0.5 O2 [cytosol] + Ubiquinol-8 [cytosol] => H2O [cytosol] + 2 H+ [extracellular space] + Ubiquinone-8 [cytosol] | several | - | bin1_SPAdes_re_assembly_contigs_fa_12 | -
Cytochrome oxidase bo3 (ubiquinol-8: 4 protons) (periplasm) | 4 H+ [cytosol] + 0.5 O2 [cytosol] + Ubiquinol-8 [cytosol] => H2O [cytosol] + 4 H+ [periplasm] + Ubiquinone-8 [cytosol] | several | - | bin1_SPAdes_re_assembly_contigs_fa_12 | -
Formate dehydrogenase (quinone-8) (periplasm) | Formate [periplasm] + 2 H+ [cytosol] + Ubiquinone-8 [cytosol] => CO2 [periplasm] + H+ [periplasm] + Ubiquinol-8 [cytosol] | several | - | bin1_SPAdes_re_assembly_contigs_fa_2 | -
Glucose dehydrogenase (ubiquinone-8 as acceptor) (periplasm) | D-Glucose [periplasm] + H2O [periplasm] + Ubiquinone-8 [cytosol] => D-Gluconate [periplasm] + H+ [periplasm] + Ubiquinol-8 [cytosol] | several | - | bin1_SPAdes_re_assembly_contigs_fa_29 | -
NADH dehydrogenase (ubiquinone-8 & 3 protons) (periplasm) | 4 H+ [cytosol] + NADH [cytosol] + Ubiquinone-8 [cytosol] => 3 H+ [periplasm] + NAD+ [cytosol] + Ubiquinol-8 [cytosol] | several | 1.6.5.3 | - | -
Nitrate reductase (Ubiquinol-8) (periplasm) | 2 H+ [cytosol] + Nitrate [cytosol] + Ubiquinol-8 [cytosol] => H2O [cytosol] + 2 H+ [periplasm] + Nitrite [cytosol] + Ubiquinone-8 [cytosol] | several | - | bin1_SPAdes_re_assembly_contigs_fa_74 | -
Thioredoxin reductase (NADPH) | H+ + NADPH + Oxidized thioredoxin => NADP+ + Reduced thioredoxin | cytosol | 1.6.4.5, 1.8.1.9 | - | -
Formate Dehydrogenase (menaquinone-8) (periplasm) | Formate [periplasm] + 2 H+ [cytosol] + Menaquinone 8 [cytosol] => CO2 [periplasm] + H+ [periplasm] + Menaquinol 8 [cytosol] | several | - | bin1_SPAdes_re_assembly_contigs_fa_2 | -
Nitrate reductase (Menaquinol-8) (periplasm) | 2 H+ [cytosol] + Menaquinol 8 [cytosol] + Nitrate [cytosol] => H2O [cytosol] + 2 H+ [periplasm] + Menaquinone 8 [cytosol] + Nitrite [cytosol] | several | - | bin1_SPAdes_re_assembly_contigs_fa_74 | -